Energy Metabolism in an organism or community that the file does not name
Subsystem of NausubeliERTm6 (maureencarey/paradigm), a genome-scale metabolic model of an organism or community that the file does not name. It holds 4 reactions and 1 gene.
The model file names no subsystems; reactions are grouped by the subsystem or pathway that their identifiers have in BiGG, VMH, KEGG or MetaCyc, so a group may be only a fragment of its pathway.

1. ATP synthase (10 protons for three ATP)
   3 ADP [cytosol] + 10 H+ [extracellular space] + 3 Phosphate [cytosol] -> 3 ATP [cytosol] + 3 H2O [cytosol] + 7 H+ [cytosol]
   Genes: NESG_01362-t26_1-p1

2. NADH dehydrogenase
   3 H+ [cytosol] + NADH [cytosol] + Ubiquinone [cytosol] -> 2 H+ [extracellular space] + NAD+ [cytosol] + Ubiquinol [cytosol]

3. Succinate dehydrogenase cytochrome b
   FADH2 + Ubiquinone -> FAD + Ubiquinol  (cytosol)

4. Quinon:iron(III) oxidoreductase
   2 Iron (Fe3+) [extracellular space] + Ubiquinol [cytosol] -> 2 Fe2+ [extracellular space] + 2 H+ [extracellular space] + Ubiquinone [cytosol]